A KEGG organism pathway
Organism: Salmonella enterica subsp. enterica serovar Paratyphi C (Prokaryotes > Bacteria > Enterobacteria > Salmonella)
Projected from a reference pathway through KEGG orthologs, so not all of it need apply to this organism.

Reaction sequence 1:
1) GTP => 2,5-Diamino-6-(5-phospho-D-ribosylamino)pyrimidin-4(3H)-one. GTP + 4 H2O <=> Formate + 2,5-Diamino-6-(5-phospho-D-ribosylamino)pyrimidin-4(3H)-one + 2 Orthophosphate (R00425, EC 3.5.4.25). Catalysed by GTP cyclohydrolase II: ribA (SPC_2020).
2) 2,5-Diamino-6-(5-phospho-D-ribosylamino)pyrimidin-4(3H)-one => 5-Amino-6-(5'-phosphoribosylamino)uracil. 2,5-Diamino-6-(5-phospho-D-ribosylamino)pyrimidin-4(3H)-one + H2O <=> 5-Amino-6-(5'-phosphoribosylamino)uracil + Ammonia (R03459, EC 3.5.4.26). Catalysed by diaminohydroxyphosphoribosylaminopyrimidine deaminase / 5-amino-6-(5-phosphoribosylamino)uracil reductase: ribD (SPC_0428).
3) 5-Amino-6-(5'-phosphoribosylamino)uracil => 5-Amino-6-(5'-phospho-D-ribitylamino)uracil. 5-Amino-6-(5'-phospho-D-ribitylamino)uracil + NADP+ <=> 5-Amino-6-(5'-phosphoribosylamino)uracil + NADPH + H+ (R03458, EC 1.1.1.193). Catalysed by diaminohydroxyphosphoribosylaminopyrimidine deaminase / 5-amino-6-(5-phosphoribosylamino)uracil reductase: ribD.
4) 5-Amino-6-(5'-phospho-D-ribitylamino)uracil => 5-Amino-6-(1-D-ribitylamino)uracil. 5-Amino-6-(5'-phospho-D-ribitylamino)uracil + H2O <=> 5-Amino-6-(1-D-ribitylamino)uracil + Orthophosphate (R07280, EC 3.1.3.104). Catalysed by FMN hydrolase / 5-amino-6-(5-phospho-D-ribitylamino)uracil phosphatase: SPC_0866; FMN hydrolase / 5-amino-6-(5-phospho-D-ribitylamino)uracil phosphatase: yigB (SPC_4057).
5) New starting compound: D-Ribulose 5-phosphate => L-3,4-Dihydroxybutan-2-one 4-phosphate. D-Ribulose 5-phosphate <=> L-3,4-Dihydroxybutan-2-one 4-phosphate + Formate (R07281, EC 4.1.99.12). Catalysed by 3,4-dihydroxy 2-butanone 4-phosphate synthase: ribB (SPC_3271).
6) 5-Amino-6-(1-D-ribitylamino)uracil + L-3,4-Dihydroxybutan-2-one 4-phosphate => 6,7-Dimethyl-8-(D-ribityl)lumazine. 5-Amino-6-(1-D-ribitylamino)uracil + L-3,4-Dihydroxybutan-2-one 4-phosphate <=> 6,7-Dimethyl-8-(D-ribityl)lumazine + 2 H2O + Orthophosphate (R04457, EC 2.5.1.78). Catalysed by 6,7-dimethyl-8-ribityllumazine synthase: ribH (SPC_0429).
7) 6,7-Dimethyl-8-(D-ribityl)lumazine => Riboflavin. 2 6,7-Dimethyl-8-(D-ribityl)lumazine <=> Riboflavin + 5-Amino-6-(1-D-ribitylamino)uracil (R00066, EC 2.5.1.9). Catalysed by riboflavin synthase: ribE (SPC_2305).
8) Riboflavin => FMN. ATP + Riboflavin <=> ADP + FMN (R00549, EC 2.7.1.26). Catalysed by riboflavin kinase / FMN adenylyltransferase: ribF (SPC_0047).
9) FMN => FAD. ATP + FMN <=> Diphosphate + FAD (R00161, EC 2.7.7.2). Catalysed by riboflavin kinase / FMN adenylyltransferase: ribF.

Further reactions:
FMN => Riboflavin. FMN + H2O <=> Riboflavin + Orthophosphate (R00548, EC 3.1.3.102, 3.1.3.2). Catalysed by acid phosphatase (class B): aphA (SPC_4310); FMN hydrolase / 5-amino-6-(5-phospho-D-ribitylamino)uracil phosphatase: SPC_0866; FMN hydrolase / 5-amino-6-(5-phospho-D-ribitylamino)uracil phosphatase: yigB.
Riboflavin => Reduced riboflavin. Reduced riboflavin + NADP+ <=> Riboflavin + NADPH + H+ (R05707, EC 1.5.1.41). Catalysed by NAD(P)H-flavin reductase: ubiB (SPC_4087).
FMN => Reduced FMN. Reduced FMN + NAD+ <=> FMN + NADH + H+ (R05705, EC 1.5.1.36, 1.5.1.41). Catalysed by flavin reductase (NADH): hpaC (SPC_2652); NAD(P)H-flavin reductase: ubiB.
Dimethylallyl phosphate + Reduced FMN => Prenylated FMNH2. Dimethylallyl phosphate + Reduced FMN <=> Prenylated FMNH2 + Orthophosphate (R11225, EC 2.5.1.129). Catalysed by flavin prenyltransferase: ubiX (SPC_1350), SPC_2963.
Riboflavin => Reduced riboflavin. Reduced riboflavin + NAD+ <=> Riboflavin + NADH + H+ (R09750, EC 1.5.1.36, 1.5.1.41). Catalysed by flavin reductase (NADH): hpaC; NAD(P)H-flavin reductase: ubiB.
FAD => FADH2. FADH2 + NAD+ <=> FAD + NADH + H+ (R09748, EC 1.5.1.36). Catalysed by flavin reductase (NADH): hpaC.
Dimethylallyl diphosphate => Dimethylallyl phosphate. Dimethylallyl diphosphate + H2O <=> Dimethylallyl phosphate + Orthophosphate (R12896, EC 3.6.1.-). Catalysed by ADP-ribose diphosphatase: yqiE (SPC_3259); phosphatase NudJ: ymfB (SPC_2509).
Prenol => Dimethylallyl phosphate. Prenol + ATP <=> Dimethylallyl phosphate + ADP (R12897, EC 2.7.1.-). Catalysed by hydroxyethylthiazole kinase: thiM (SPC_1556).

Compounds on the reference map, across all species:
FAD; GTP; FMN; D-Ribulose 5-phosphate; Dimethylallyl diphosphate; Riboflavin; Ribitol; Reduced riboflavin; 5-Amino-6-(5'-phosphoribosylamino)uracil; 2,5-Diamino-6-(5-phospho-D-ribosylamino)pyrimidin-4(3H)-one; FADH2; Prenol; Lumichrome; Reduced FMN; Dimethylbenzimidazole; 6,7-Dimethyl-8-(D-ribityl)lumazine; 5-Amino-6-(5'-phospho-D-ribitylamino)uracil; 5-Amino-6-(1-D-ribitylamino)uracil; 7-Hydroxy-6-methyl-8-ribityllumazine; L-3,4-Dihydroxybutan-2-one 4-phosphate; 2-Amino-5-formylamino-6-(5-phospho-D-ribosylamino)pyrimidin-4(3H)-one; 2,5-Diamino-6-(5-phospho-D-ribitylamino)pyrimidin-4(3H)-one; Dimethylallyl phosphate; Prenylated FMNH2

The pathway described above: Riboflavin metabolism - Salmonella enterica subsp. enterica serovar Paratyphi C
KEGG pathway sei00740
Class: Metabolism > Metabolism of cofactors and vitamins

Modules complete in this genome:
Riboflavin biosynthesis, plants and bacteria, GTP => riboflavin/FMN/FAD (M00125)

Related pathways:
Pentose phosphate pathway; Pentose and glucuronate interconversions; Purine metabolism; Porphyrin metabolism; Terpenoid backbone biosynthesis
